One subsystem of AGORA2 Bacillus thuringiensis serovar berliner ATCC 10792, a genome-scale metabolic model of Bacillus thuringiensis serovar berliner ATCC 10792, version 2.01: 9 reactions and 15 genes.

1. 5aizc decarboxylase, EC 4.1.1.21
   5-amino-1-(5-phospho-D-ribosyl)imidazole-4-carboxylate + H+ → 5-amino-1-(5-phospho-D-ribosyl)imidazole + CO2  (cytosol)
   Genes: (purE [BTHUR0008_RS01360] and purK [BTHUR0008_RS01365]) or purK [BTHUR0008_RS01365] or purE [BTHUR0008_RS01360]
   MetaNetX MNXR81638

2. adenosine hydrolase, EC 3.2.2.8
   Adenosine + H2O → Adenine + D-ribose  (cytosol)
   Genes: BTHUR0008_RS13625 or BTHUR0008_RS16555 or BTHUR0008_RS12310 or BTHUR0008_RS27865 or BTHUR0008_RS11055 or BTHUR0008_RS24975
   MetaNetX MNXR68287

3. Purine-Nucleoside Phosphorylase (Deoxyadenosine), EC 2.4.2.1
   2-deoxyadenosine + phosphate ⇌ 2-Deoxy-D-ribose 1-phosphate + Adenine  (cytosol)
   Genes: BTHUR0008_RS19435 or deoD [BTHUR0008_RS06880] or BTHUR0008_RS30925
   Rhea 27745; KEGG R02557; MetaNetX MNXR103344

4. Purine-Nucleoside Phosphorylase (Deoxyguanosine), EC 2.4.2.1, 2.4.2.4
   Deoxyguanosine + phosphate ⇌ 2-Deoxy-D-ribose 1-phosphate + Guanine  (cytosol)
   Genes: deoD [BTHUR0008_RS06880] or BTHUR0008_RS19435 or BTHUR0008_RS30925
   Rhea 27741; KEGG R01969; MetaNetX MNXR103346

5. Purine-Nucleoside Phosphorylase (Deoxyinosine), EC 2.4.2.1, 2.4.2.4
   Deoxyinosine + phosphate ⇌ 2-Deoxy-D-ribose 1-phosphate + Hypoxanthine  (cytosol)
   Genes: BTHUR0008_RS30925 or deoD [BTHUR0008_RS06880] or BTHUR0008_RS19435
   Rhea 27753; KEGG R02748; MetaNetX MNXR103348

6. Purine-Nucleoside Phosphorylase (Inosine), EC 2.4.2.1, 2.4.2.15
   Inosine + phosphate ⇌ Hypoxanthine + alpha-D-Ribose 1-phosphate  (cytosol)
   Genes: deoD [BTHUR0008_RS06880] or BTHUR0008_RS19435 or BTHUR0008_RS30925
   Rhea 27649; KEGG R01863; MetaNetX MNXR103347

7. Purine-Nucleoside Phosphorylase (Guanosine), EC 2.4.2.1, 2.4.2.15
   Guanosine + phosphate ⇌ Guanine + alpha-D-Ribose 1-phosphate  (cytosol)
   Genes: deoD [BTHUR0008_RS06880] or BTHUR0008_RS19435 or BTHUR0008_RS30925
   Rhea 13236; KEGG R02147; MetaNetX MNXR103345

8. 5-Nucleotidase (IMP), EC 3.1.3.5, 3.1.3.99
   H2O + IMP → Inosine + phosphate  (cytosol)
   Genes: BTHUR0008_RS14965 or BTHUR0008_RS19505
   Rhea 27721; KEGG R01126; MetaNetX MNXR102030

9. xanthine phosphoribosyltransferase, EC 2.4.2.22, 2.4.2.8
   5-Phospho-alpha-D-ribose 1-diphosphate + Xanthine → Diphosphate + Xanthosine 5-phosphate  (cytosol)
   Genes: (hpt [BTHUR0008_RS00280] or hpt [BTHUR0008_RS23150]) or BTHUR0008_RS07385
   KEGG R02142; MetaNetX MNXR105243

Subsystem: Purine catabolism